model_Cauris2020 (icakin/Candidas): Ascorbate and aldarate metabolism
Organism: an organism or community that the file does not name
7 reactions and 5 genes.

1. 2 Monodehydroascorbate <=> Dehydroascorbate + Ascorbate, EC 1.11.1.11
   2 C01041_Monodehydroascorbate <=> C00072_Ascorbate + C05422_Dehydroascorbate  (cytoplasmic)
   KEGG R03186

2. Ascorbate <=> L-xylo-Hexulonolactone, EC 1.1.3.8
   C00072_Ascorbate <=> C03289_L-xylo-Hexulonolactone  (cytoplasmic)
   KEGG R00647

3. Ascorbate + 2 Ferricytochrome c <=> Dehydroascorbate + 2 Ferrocytochrome c + 2 H+, EC 1.3.2.3
   C00072_Ascorbate + 2 C00125_Ferricytochrome c <=> 2 C00126_Ferrocytochrome c + C05422_Dehydroascorbate + 2 C00080_H+  (cytoplasmic)
   KEGG R07679

4. Dehydroascorbate + 2 Glutathione <=> Glutathione disulfide + Ascorbate, EC 1.8.5.1
   C05422_Dehydroascorbate + 2 C00051_Glutathione <=> C00072_Ascorbate + C00127_Glutathione disulfide  (cytoplasmic)
   Genes: XP_085452427.1
   KEGG R01108

5. myo-Inositol + Oxygen => D-Glucuronate + H2O, EC 1.13.99.1
   C00007_Oxygen + C00137_myo-Inositol => C00191_D-Glucuronate + C00001  (cytoplasmic)
   Genes: XP_085454809.1
   KEGG R01184

6. 2,5-Dioxopentanoate + NADP+ + H2O => 2-Oxoglutarate + NADPH + H+, EC 1.2.1.26, 1.2.1.3
   C00433_2,5-Dioxopentanoate + C00006_NADP+ + C00001 => C00005_NADPH + C00026_2-Oxoglutarate + C00080_H+  (cytoplasmic)
   Genes: XP_085452122.1 or XP_085453865.1 or XP_085454779.1
   KEGG R00264

7. D-Glucuronolactone + NAD+ + 2 H2O => D-Glucarate + NADH + H+, EC 1.2.1.3
   C02670_D-Glucuronolactone + C00003_NAD+ + 2 C00001 => C00818_D-Glucarate + C00004_NADH + C00080_H+  (cytoplasmic)
   Genes: XP_085452122.1 or XP_085453865.1 or XP_085454779.1
   KEGG R02957

Genes: XP_085452122.1, XP_085453865.1, XP_085454779.1, XP_085452427.1, XP_085454809.1